Inositol phosphate metabolism in Acinetobacter baumannii Naval 17
Subsystem of AGORA2 Acinetobacter baumannii Naval 17, a genome-scale metabolic model of Acinetobacter baumannii Naval 17, version 2.01. It holds 3 reactions and 1 gene.

1. Myo-Inositol 1-Phosphatase, EC 3.1.3.25
   H2O + 1D-myo-inositol 1-phosphate(2-) => myo-inositol + phosphate  (cytosol)
   Genes: ACINNAV7_RS08870
   Rhea 27673; KEGG R01185; MetaNetX MNXR101570

2. Myo-Inositol 3-Phosphatase, EC 3.1.3.25
   H2O + 1D-myo-inositol 3-phosphate(2-) => myo-inositol + phosphate  (cytosol)
   Genes: ACINNAV7_RS08870
   Rhea 30742; KEGG R01187; MetaNetX MNXR101574

3. Myo-Inositol 4-Phosphatase, EC 3.1.3.25
   H2O + 1D-myo-inositol 4-phosphate(2-) => myo-inositol + phosphate  (cytosol)
   Genes: ACINNAV7_RS08870
   Rhea 30738; KEGG R01186; MetaNetX MNXR101579